One subsystem of ecMouseGEM_batch (ecModels, model), a genome-scale metabolic model of an organism that the file does not name: 582 reactions and 141 genes (part 1 of 2).

- ADP + H2O → pmet_MA-R03998 in the cytosol. (arm), encoded by Cant1 or Entpd1 or Entpd2 or Entpd3 or Entpd4b or Entpd5 or Entpd6 or Entpd8.
- pmet_MA-R03998 + 3.5935e-06 prot_Q8VCF1 → AMP + H+ + Pi in the cytosol. (No1), encoded by Cant1.
- pmet_MA-R03998 + 3.5935e-06 prot_P55772 → AMP + H+ + Pi in the cytosol. (No2), encoded by Entpd1.
- pmet_MA-R03998 + 3.5935e-06 prot_O55026 → AMP + H+ + Pi in the cytosol. (No3), encoded by Entpd2.
- pmet_MA-R03998 + 3.5935e-06 prot_Q9WUZ9 → AMP + H+ + Pi in the cytosol. (No4), no gene assigned.
- pmet_MA-R03998 + 3.5935e-06 prot_Q3U0P5 → AMP + H+ + Pi in the cytosol. (No5), encoded by Entpd5.
- pmet_MA-R03998 + 3.5935e-06 prot_Q8K0L2 → AMP + H+ + Pi in the cytosol. (No6), encoded by Entpd6.
- ATP → pmet_MA-R04000 in the cytosol. (arm), encoded by Adcy1 or Adcy10 or Adcy2 or Adcy3 or Adcy4 or Adcy5 or Adcy6 or Adcy7 or Adcy8 or Adcy9 or Gucy1a2 or Gucy2c or Gucy2e or Gucy2f or Npr1 or Npr2 or (Gucy1a1 and Gucy1b1).
- pmet_MA-R04000 + 8.1699e-06 prot_O88444 → cAMP + PPi in the cytosol. (No1), encoded by Adcy1.
- cAMP + H2O → pmet_MA-R04014 in the cytosol. (arm), encoded by Il18bp or Pde10a or Pde11a or Pde1a or Pde1b or Pde1c or Pde2a or Pde3a or Pde3b or Pde4a or Pde4b or Pde4c or Pde4d or Pde5a or Pde6a or Pde6b or Pde6c or Pde6d or Pde6g or Pde6h or Pde7a or Pde7b or Pde8a or Pde8b or Pde9a.
- pmet_MA-R04014 + 4.8991e-07 prot_Q9Z0M9 → AMP + H+ in the cytosol. (No1), encoded by Il18bp.
- pmet_MA-R04014 + 4.8991e-07 prot_Q8CA95 → AMP + H+ in the cytosol. (No2), encoded by Pde10a.
- pmet_MA-R04014 + 4.1459e-05 prot_P0C1Q2 → AMP + H+ in the cytosol. (No3), encoded by Pde11a.
- pmet_MA-R04014 + 4.8991e-07 prot_Q61481 → AMP + H+ in the cytosol. (No4), encoded by Pde1a.
- pmet_MA-R04014 + 4.8991e-07 prot_Q01065 → AMP + H+ in the cytosol. (No5), encoded by Pde1b.
- pmet_MA-R04014 + 6.3131e-08 prot_Q64338 → AMP + H+ in the cytosol. (No6), encoded by Pde1c.
- pmet_MA-R04014 + 4.8991e-07 prot_Q922S4 → AMP + H+ in the cytosol. (No7), encoded by Pde2a.
- pmet_MA-R04014 + 4.8991e-07 prot_Q9Z0X4 → AMP + H+ in the cytosol. (No8), encoded by Pde3a.
- pmet_MA-R04014 + 4.8991e-07 prot_Q61409 → AMP + H+ in the cytosol. (No9), encoded by Pde3b.
- pmet_MA-R04014 + 4.1459e-05 prot_O89084 → AMP + H+ in the cytosol. (No10), encoded by Pde4a.
- pmet_MA-R04014 + 4.1459e-05 prot_Q3UEI1 → AMP + H+ in the cytosol. (No11), encoded by Pde4c.
- pmet_MA-R04014 + 4.1459e-05 prot_Q01063 → AMP + H+ in the cytosol. (No12), encoded by Pde4d.
- pmet_MA-R04014 + 6.3131e-08 prot_Q8CG03 → AMP + H+ in the cytosol. (No13), encoded by Pde5a.
- pmet_MA-R04014 + 6.3131e-08 prot_P27664 → AMP + H+ in the cytosol. (No14), encoded by Pde6a.
- pmet_MA-R04014 + 6.3131e-08 prot_P23440 → AMP + H+ in the cytosol. (No15), encoded by Pde6b.
- pmet_MA-R04014 + 6.3131e-08 prot_Q91ZQ1 → AMP + H+ in the cytosol. (No16), encoded by Pde6c.
- pmet_MA-R04014 + 4.8991e-07 prot_O55057 → AMP + H+ in the cytosol. (No17), encoded by Pde6d.
- pmet_MA-R04014 + 6.3131e-08 prot_P09174 → AMP + H+ in the cytosol. (No18), encoded by Pde6g.
- pmet_MA-R04014 + 6.3131e-08 prot_P61249 → AMP + H+ in the cytosol. (No19), encoded by Pde6h.
- pmet_MA-R04014 + 4.1459e-05 prot_P70453 → AMP + H+ in the cytosol. (No20), encoded by Pde7a.
- pmet_MA-R04014 + 4.1459e-05 prot_Q9QXQ1 → AMP + H+ in the cytosol. (No21), encoded by Pde7b.
- pmet_MA-R04014 + 4.1459e-05 prot_O88502 → AMP + H+ in the cytosol. (No22), encoded by Pde8a.
- pmet_MA-R04014 + 4.1459e-05 prot_E9Q4S1 → AMP + H+ in the cytosol. (No23), encoded by Pde8b.
- pmet_MA-R04014 + 6.3131e-08 prot_O70628 → AMP + H+ in the cytosol. (No24), encoded by Pde9a.
- pmet_MA-R04000 + 8.1699e-06 prot_Q8C0T9 → cAMP + PPi in the cytosol. (No2), encoded by Adcy10.
- pmet_MA-R04000 + 8.1699e-06 prot_Q80TL1 → cAMP + PPi in the cytosol. (No3), encoded by Adcy2.
- pmet_MA-R04000 + 8.1699e-06 prot_Q8VHH7 → cAMP + PPi in the cytosol. (No4), encoded by Adcy3.
- pmet_MA-R04000 + 8.1699e-06 prot_Q91WF3 → cAMP + PPi in the cytosol. (No5), encoded by Adcy4.
- pmet_MA-R04000 + 8.1699e-06 prot_P84309 → cAMP + PPi in the cytosol. (No6), encoded by Adcy5.
- pmet_MA-R04000 + 8.1699e-06 prot_Q01341 → cAMP + PPi in the cytosol. (No7), encoded by Adcy6.
- pmet_MA-R04000 + 8.1699e-06 prot_P51829 → cAMP + PPi in the cytosol. (No8), encoded by Adcy7.
- pmet_MA-R04000 + 8.1699e-06 prot_P97490 → cAMP + PPi in the cytosol. (No9), encoded by Adcy8.
- pmet_MA-R04000 + 8.1699e-06 prot_P51830 → cAMP + PPi in the cytosol. (No10), encoded by Adcy9.
- pmet_MA-R04000 + 2.3946e-06 prot_Q3UWA6 → cAMP + PPi in the cytosol. (No11), encoded by Gucy2c.
- pmet_MA-R04000 + 2.3946e-06 prot_P52785 → cAMP + PPi in the cytosol. (No12), encoded by Gucy2e.
- pmet_MA-R04000 + 2.3946e-06 prot_Q5SDA5 → cAMP + PPi in the cytosol. (No13), encoded by Gucy2f.
- pmet_MA-R04000 + 2.3946e-06 prot_P18293 → cAMP + PPi in the cytosol. (No14), encoded by Npr1.
- pmet_MA-R04000 + 2.3946e-06 prot_Q6VVW5 → cAMP + PPi in the cytosol. (No15), encoded by Npr2.
- pmet_MA-R04000 + 2.3946e-06 prot_O54865 + 2.3946e-06 prot_Q9ERL9 → cAMP + PPi in the cytosol. (No16), encoded by Gucy1a1 and Gucy1b1.
- 2 ADP → pmet_MA-R04002 in the cytosol. (arm), encoded by Ak1 or Ak2 or Ak3 or Ak4 or Ak5 or Ak6 or Ak7 or Ak8 or Ak9 or Taf9.
- pmet_MA-R04002 + 7.0952e-07 prot_Q9R0Y5 → AMP + ATP in the cytosol. (No1), encoded by Ak1.
- pmet_MA-R04002 + 7.0952e-07 prot_Q9WTP6 → AMP + ATP in the cytosol. (No2), encoded by Ak2.
- pmet_MA-R04002 + 7.0952e-07 prot_Q9WTP7 → AMP + ATP in the cytosol. (No3), encoded by Ak3.
- pmet_MA-R04002 + 7.0952e-07 prot_Q9WUR9 → AMP + ATP in the cytosol. (No4), encoded by Ak4.
- pmet_MA-R04002 + 7.0952e-07 prot_Q920P5 → AMP + ATP in the cytosol. (No5), encoded by Ak5.
- pmet_MA-R04002 + 7.0952e-07 prot_Q8VCP8 → AMP + ATP in the cytosol. (No6), encoded by Ak6.
- pmet_MA-R04002 + 7.0952e-07 prot_Q9D2H2 → AMP + ATP in the cytosol. (No7), encoded by Ak7.
- pmet_MA-R04002 + 7.0952e-07 prot_Q32M07 → AMP + ATP in the cytosol. (No8), encoded by Ak8.
- pmet_MA-R04002 + 7.0952e-07 prot_Q8VI33 → AMP + ATP in the cytosol. (No9), encoded by Taf9.
- 2 ADP → pmet_MA-R04004 in the mitochondria. (arm), encoded by Ak1 or Ak2 or Ak3 or Ak4 or Ak5 or Ak6 or Ak7 or Ak8 or Ak9 or Taf9.
- 7.0952e-07 prot_Q9R0Y5 [cytosol] + pmet_MA-R04004 [mitochondria] → AMP [mitochondria] + ATP [mitochondria]. (No1), encoded by Ak1.
- 7.0952e-07 prot_Q9WTP6 [cytosol] + pmet_MA-R04004 [mitochondria] → AMP [mitochondria] + ATP [mitochondria]. (No2), encoded by Ak2.
- 7.0952e-07 prot_Q9WTP7 [cytosol] + pmet_MA-R04004 [mitochondria] → AMP [mitochondria] + ATP [mitochondria]. (No3), encoded by Ak3.
- 7.0952e-07 prot_Q9WUR9 [cytosol] + pmet_MA-R04004 [mitochondria] → AMP [mitochondria] + ATP [mitochondria]. (No4), encoded by Ak4.
- 7.0952e-07 prot_Q920P5 [cytosol] + pmet_MA-R04004 [mitochondria] → AMP [mitochondria] + ATP [mitochondria]. (No5), encoded by Ak5.
- 7.0952e-07 prot_Q8VCP8 [cytosol] + pmet_MA-R04004 [mitochondria] → AMP [mitochondria] + ATP [mitochondria]. (No6), encoded by Ak6.
- 7.0952e-07 prot_Q9D2H2 [cytosol] + pmet_MA-R04004 [mitochondria] → AMP [mitochondria] + ATP [mitochondria]. (No7), encoded by Ak7.
- 7.0952e-07 prot_Q32M07 [cytosol] + pmet_MA-R04004 [mitochondria] → AMP [mitochondria] + ATP [mitochondria]. (No8), encoded by Ak8.
- 7.0952e-07 prot_Q8VI33 [cytosol] + pmet_MA-R04004 [mitochondria] → AMP [mitochondria] + ATP [mitochondria]. (No9), encoded by Taf9.
- AMP + H2O → pmet_MA-R04010 in the cytosol. (arm), encoded by Acpp or Nt5c or Nt5c1a or Nt5c1b or Nt5c2 or Nt5c3 or Nt5c3b or Nt5e or Nt5m or Rbak.
- pmet_MA-R04010 + 0.00023148 prot_Q8CE08 → adenosine + Pi in the cytosol. (No1), encoded by Acpp.
- adenosine + GTP → AMP + GDP + H+ in the cytosol. Adenosine Kinase, no gene assigned.
- adenosine + dGTP → AMP + dGDP + H+ in the cytosol. Adenosine Kinase, no gene assigned.
- dGDP + H+ + PEP → pmet_MA-R04573 in the cytosol. (arm), encoded by Pklr or Pkm.
- 2.3501e-07 prot_P53657 + pmet_MA-R04573 → dGTP + pyruvate in the cytosol. (No1), encoded by Pklr.
- ADP + dGTP → pmet_MA-R04570 in the cytosol. (arm), encoded by Nme1 or Nme2 or Nme3 or Nme4 or Nme5 or Nme6 or Nme7.
- 3.5476e-07 prot_P15532 + pmet_MA-R04570 → ATP + dGDP in the cytosol. (No1), encoded by Nme1.
- ADP + dGDP + 2.1368e-06 prot_Q64520 → ATP + dGMP in the cytosol. (No1), encoded by Guk1.
- dGMP + H2O → pmet_MA-R04602 in the cytosol. (arm), encoded by Acpp or Nt5c or Nt5c1a or Nt5c1b or Nt5c2 or Nt5c3 or Nt5c3b or Nt5e or Nt5m or Rbak.
- 0.00023148 prot_Q8CE08 + pmet_MA-R04602 → deoxyguanosine + Pi in the cytosol. (No1), encoded by Acpp.
- ATP + deoxyguanosine + 0.0039683 prot_Q9QX60 → ADP + dGMP + H+ in the cytosol. (No1), encoded by Dguok.
- ATP + dGMP + 2.1368e-06 prot_Q64520 → ADP + dGDP in the cytosol. (reversible) (No1), encoded by Guk1.
- ATP + dGDP → pmet_MA-R04570_REV in the cytosol. (reversible) (arm), encoded by Nme1 or Nme2 or Nme3 or Nme4 or Nme5 or Nme6 or Nme7.
- 3.1584e-07 prot_P15532 + pmet_MA-R04570_REV → ADP + dGTP in the cytosol. (reversible) (No1), encoded by Nme1.
- 3.1584e-07 prot_Q01768 + pmet_MA-R04570_REV → ADP + dGTP in the cytosol. (reversible) (No2), encoded by Nme2.
- 3.1584e-07 prot_Q9WV85 + pmet_MA-R04570_REV → ADP + dGTP in the cytosol. (reversible) (No3), encoded by Nme3.
- 3.1584e-07 prot_Q9WV84 + pmet_MA-R04570_REV → ADP + dGTP in the cytosol. (reversible) (No4), encoded by Nme4.
- 3.1584e-07 prot_Q99MH5 + pmet_MA-R04570_REV → ADP + dGTP in the cytosol. (reversible) (No5), encoded by Nme5.
- 3.1584e-07 prot_O88425 + pmet_MA-R04570_REV → ADP + dGTP in the cytosol. (reversible) (No6), encoded by Nme6.
- 3.1584e-07 prot_Q9QXL8 + pmet_MA-R04570_REV → ADP + dGTP in the cytosol. (reversible) (No7), encoded by Nme7.
- deoxyguanosine + Pi → pmet_MA-R04603_REV in the cytosol. (reversible) (arm), encoded by Pnp or Tymp.
- 5.8727e-06 prot_P23492 + pmet_MA-R04603_REV → 2-deoxy-D-ribose-1-phosphate + guanine in the cytosol. (reversible) (No1), encoded by Pnp.
- 2-deoxy-D-ribose-1-phosphate + guanine → pmet_MA-R04603 in the cytosol. (arm), encoded by Pnp or Tymp.
- 1.7581e-06 prot_P23492 + pmet_MA-R04603 → deoxyguanosine + Pi in the cytosol. (No1), encoded by Pnp.
- pmet_MA-R04603 + 3.3875e-05 prot_Q99N42 → deoxyguanosine + Pi in the cytosol. (No2), encoded by Tymp.
- 2-deoxy-D-ribose-1-phosphate + adenine → pmet_MA-R04695 in the cytosol. (arm), encoded by Pnp or Tymp.
- 5.8727e-06 prot_P23492 + pmet_MA-R04695 → deoxyadenosine + Pi in the cytosol. (No1), encoded by Pnp.
- deoxyadenosine + H2O + 1.5432e-06 prot_P03958 → deoxyinosine + NH3 in the cytosol. (No1), encoded by Ada.
- deoxyinosine + Pi → pmet_MA-R04709_REV in the cytosol. (reversible) (arm), encoded by Pnp or Tymp.
- 5.8727e-06 prot_P23492 + pmet_MA-R04709_REV → 2-deoxy-D-ribose-1-phosphate + hypoxanthine in the cytosol. (reversible) (No1), encoded by Pnp.
- 2-deoxy-D-ribose-1-phosphate + hypoxanthine → pmet_MA-R04709 in the cytosol. (arm), encoded by Pnp or Tymp.
- 2.1872e-06 prot_P23492 + pmet_MA-R04709 → deoxyinosine + Pi in the cytosol. (No1), encoded by Pnp.
- 3.3875e-05 prot_Q99N42 + pmet_MA-R04709 → deoxyinosine + Pi in the cytosol. (No2), encoded by Tymp.
- H2O + hypoxanthine + NAD+ + 9.2593e-06 prot_Q00519 → H+ + NADH + xanthine in the cytosol. (No1), encoded by Xdh.
- H2O + NAD+ + xanthine + 2.572e-06 prot_Q00519 → H+ + NADH + urate in the cytosol. (No1), encoded by Xdh.
- H2O + O2 + urate → 5-hydroxyisourate + H2O2 in the cytosol. MA-R06611 (EC 1.7.3.3), no gene assigned.
- 5-hydroxyisourate + H2O → allantoin + CO2 in the cytosol. MA-R06610, no gene assigned.
- allantoin + H2O → allantoate + H+ in the cytosol. MA-R06609 (EC 3.5.2.5), no gene assigned.
- allantoate + H+ → allantoin + H2O in the cytosol. (reversible) (EC 3.5.2.5), no gene assigned.
- allantoate + H2O + 2.572e-05 prot_Q9JHX6 → urea + ureidoglycolate in the cytosol. (No1), encoded by Allc.
- alloxan + 2 H+ + urea → pmet_MA-R06602_REV in the cytosol. (reversible) (arm), encoded by Epx or Lpo or Prdx6 or Pxdn.
- 2.0425e-05 prot_P49290 + pmet_MA-R06602_REV → H2O2 + urate in the cytosol. (reversible) (No1), encoded by Epx.
- urate → H+ + urate radical in the cytosol. RE2591C (EC 2.5.1.18), no gene assigned.
- H2O + urate radical → hydroxide + urate in the cytosol. MA-R06605, no gene assigned.
- hydroxide + urate → H2O + urate radical in the cytosol. (reversible), no gene assigned.
- ascorbate + urate radical → monodehydroascorbate + urate in the cytosol. MA-R06606, no gene assigned.
- monodehydroascorbate + urate → ascorbate + urate radical in the cytosol. (reversible), no gene assigned.
- H2O + urate radical → hydroxyl radical + urate in the cytosol. MA-R06607, no gene assigned.
- hydroxyl radical + urate → H2O + urate radical in the cytosol. (reversible), no gene assigned.
- H2O2 + urate → pmet_MA-R06602 in the cytosol. (arm), encoded by Epx or Lpo or Prdx6 or Pxdn.
- pmet_MA-R06602 + 2.0425e-05 prot_P49290 → alloxan + 2 H+ + urea in the cytosol. (No1), encoded by Epx.
- pmet_MA-R06602 + 0.0027778 prot_P99029 → alloxan + 2 H+ + urea in the cytosol. (No2), encoded by Prdx6.
- pmet_MA-R06602 + 2.0425e-05 prot_Q3UQ28 → alloxan + 2 H+ + urea in the cytosol. (No3), encoded by Pxdn.
- 0.0011111 prot_P99029 + pmet_MA-R06602_REV → H2O2 + urate in the cytosol. (reversible) (No2), encoded by Prdx6.
- 2.0425e-05 prot_Q3UQ28 + pmet_MA-R06602_REV → H2O2 + urate in the cytosol. (reversible) (No3), encoded by Pxdn.
- 5-hydroxyisourate + H2O2 → H2O + O2 + urate in the cytosol. (reversible) (EC 1.7.3.3), no gene assigned.
- H2O + O2 + xanthine + 2.572e-06 prot_Q00519 → H2O2 + urate in the cytosol. (No1), encoded by Xdh.
- PRPP + xanthine + 9.5785e-05 prot_P00493 → PPi + xanthosine-5-phosphate in the cytosol. (No1), encoded by Hprt.
- ATP + glutamine + H2O + xanthosine-5-phosphate + 0.0001634 prot_Q3THK7 → AMP + glutamate + GMP + 2 H+ + PPi in the cytosol. (No1), encoded by Gmps.
- GMP + H+ + NADPH → pmet_MA-R04419 in the cytosol. (arm), encoded by Gmpr or Gmpr2.
- pmet_MA-R04419 + 0.00011111 prot_Q9DCZ1 → IMP + NADP+ + NH3 in the cytosol. (No1), encoded by Gmpr.
- H2O + IMP + NAD+ → pmet_MA-R04040 in the cytosol. (arm), encoded by Impdh1 or Impdh2.
- pmet_MA-R04040 + 0.00023148 prot_P50096 → H+ + NADH + xanthosine-5-phosphate in the cytosol. (No1), encoded by Impdh1.
- ATP + NH3 + xanthosine-5-phosphate + 0.00015432 prot_Q3THK7 → AMP + GMP + H+ + PPi in the cytosol. (No1), encoded by Gmps.
- GMP + H2O → pmet_MA-R04449 in the cytosol. (arm), encoded by Acpp or Nt5c or Nt5c1a or Nt5c1b or Nt5c2 or Nt5c3 or Nt5c3b or Nt5e or Nt5m or Rbak.
- 0.00023148 prot_Q8CE08 + pmet_MA-R04449 → guanosine + Pi in the cytosol. (No1), encoded by Acpp.
- guanosine + Pi + 4.7081e-06 prot_P23492 → guanine + ribose-1-phosphate in the cytosol. (No1), encoded by Pnp.
- guanine + H2O + 1.9841e-07 prot_Q9R111 → NH3 + xanthine in the cytosol. (No1), encoded by Gda.
- ribose-1-phosphate + xanthine + 5.8727e-06 prot_P23492 → Pi + xanthosine in the cytosol. (reversible) (No1), encoded by Pnp.
- Pi + xanthosine + 6.9444e-05 prot_P23492 → ribose-1-phosphate + xanthine in the cytosol. (No1), encoded by Pnp.
- hypoxanthine + ribose-1-phosphate + 2.1872e-06 prot_P23492 → inosine + Pi in the cytosol. (reversible) (No1), encoded by Pnp.
- ATP + inosine → ADP + H+ + IMP in the cytosol. Insosine Kinase, no gene assigned.
- aspartate + GTP + IMP → pmet_MA-R04042 in the cytosol. (arm), encoded by Adss or Adssl1.
- pmet_MA-R04042 + 5.0505e-05 prot_P46664 → adenylosuccinate + GDP + 2 H+ + Pi in the cytosol. (No1), encoded by Adss.
- adenylosuccinate → pmet_MA-R04412_REV in the cytosol. (reversible) (arm), encoded by Adsl or Tnrc6b.
- 7.3099e-07 prot_P54822 + pmet_MA-R04412_REV → AMP + fumarate in the cytosol. (reversible) (No1), encoded by Adsl.
- AMP + fumarate → pmet_MA-R04412 in the cytosol. (arm), encoded by Adsl or Tnrc6b.
- pmet_MA-R04412 + 7.3099e-07 prot_P54822 → adenylosuccinate in the cytosol. (No1), encoded by Adsl.
- pmet_MA-R04412 + 7.3099e-07 prot_Q8BKI2 → adenylosuccinate in the cytosol. (No2), encoded by Tnrc6b.
- AICAR + fumarate → pmet_MA-R04812 in the cytosol. (arm), encoded by Adsl or Tnrc6b.
- 7.3099e-07 prot_P54822 + pmet_MA-R04812 → SAICAR in the cytosol. (No1), encoded by Adsl.
- SAICAR → pmet_MA-R04812_REV in the cytosol. (reversible) (arm), encoded by Adsl or Tnrc6b.
- 7.3099e-07 prot_P54822 + pmet_MA-R04812_REV → AICAR + fumarate in the cytosol. (reversible) (No1), encoded by Adsl.
- 10-formyl-THF + AICAR + 1.8519e-05 prot_Q9CWJ9 → FAICAR + THF in the cytosol. (No1), encoded by Atic.
- FAICAR + 1.8519e-05 prot_Q9CWJ9 → H2O + IMP in the cytosol. (No1), encoded by Atic.
- H2O + IMP → pmet_MA-R04417 in the cytosol. (arm), encoded by Acpp or Nt5c or Nt5c1a or Nt5c1b or Nt5c2 or Nt5c3 or Nt5c3b or Nt5e or Nt5m or Rbak.
- 0.00023148 prot_Q8CE08 + pmet_MA-R04417 → inosine + Pi in the cytosol. (No1), encoded by Acpp.
- inosine + Pi + 5.8727e-06 prot_P23492 → hypoxanthine + ribose-1-phosphate in the cytosol. (No1), encoded by Pnp.
- H2O + hypoxanthine + O2 + 9.2593e-06 prot_Q00519 → H2O2 + xanthine in the cytosol. (No1), encoded by Xdh.
- hypoxanthine + PRPP + 3.268e-05 prot_P00493 → IMP + PPi in the cytosol. (reversible) (No1), encoded by Hprt.
- IMP + PPi + 0.0073099 prot_P00493 → hypoxanthine + PRPP in the cytosol. (No1), encoded by Hprt.
- glutamine + H2O + PRPP → 5-phosphoribosylamine + glutamate + PPi in the cytosol. MA-R04406 (EC 2.4.2.14), encoded by Ppat.
- 5-phosphoribosylamine + ATP + glycine + 3.7037e-05 prot_Q64737 → ADP + GAR + H+ + Pi in the cytosol. (No1), encoded by Gart.
- adenine + PRPP + 5.8727e-06 prot_P08030 → AMP + PPi in the cytosol. (reversible) (No1), encoded by Aprt.
- guanine + PRPP + 1.0893e-05 prot_P00493 → GMP + PPi in the cytosol. (reversible) (No1), encoded by Hprt.
- GMP + PPi + 1.0893e-05 prot_P00493 → guanine + PRPP in the cytosol. (No1), encoded by Hprt.
- guanine + ribose-1-phosphate + 1.7581e-06 prot_P23492 → guanosine + Pi in the cytosol. (reversible) (No1), encoded by Pnp.
- ATP + GMP + 2.1368e-06 prot_Q64520 → ADP + GDP in the cytosol. (reversible) (No1), encoded by Guk1.
- H2O + IMP + 1.8519e-05 prot_Q9CWJ9 → FAICAR in the cytosol. (reversible) (No1), encoded by Atic.
- FAICAR + THF + 1.8519e-05 prot_Q9CWJ9 → 10-formyl-THF + AICAR in the cytosol. (reversible) (No1), encoded by Atic.
- 0.00023148 prot_Q9JM14 + pmet_MA-R04417 → inosine + Pi in the cytosol. (No2), encoded by Nt5c.
- 0.00023148 prot_A3KFX0 + pmet_MA-R04417 → inosine + Pi in the cytosol. (No3), encoded by Nt5c1a.
- 0.00023148 prot_Q91YE9 + pmet_MA-R04417 → inosine + Pi in the cytosol. (No4), encoded by Nt5c1b.
- 0.00023148 prot_Q3V1L4 + pmet_MA-R04417 → inosine + Pi in the cytosol. (No5), encoded by Nt5c2.
- 0.00023148 prot_Q9D020 + pmet_MA-R04417 → inosine + Pi in the cytosol. (No6), encoded by Nt5c3.
- 0.00023148 prot_Q3UFY7 + pmet_MA-R04417 → inosine + Pi in the cytosol. (No7), encoded by Nt5c3b.
- 0.00023148 prot_Q61503 + pmet_MA-R04417 → inosine + Pi in the cytosol. (No8), encoded by Nt5e.
- 0.00023148 prot_Q8VCE6 + pmet_MA-R04417 → inosine + Pi in the cytosol. (No9), encoded by Nt5m.
- 0.00023148 prot_Q8BQC8 + pmet_MA-R04417 → inosine + Pi in the cytosol. (No10), encoded by Rbak.
- 7.3099e-07 prot_Q8BKI2 + pmet_MA-R04812_REV → AICAR + fumarate in the cytosol. (reversible) (No2), encoded by Tnrc6b.
- 7.3099e-07 prot_Q8BKI2 + pmet_MA-R04812 → SAICAR in the cytosol. (No2), encoded by Tnrc6b.
- 7.3099e-07 prot_Q8BKI2 + pmet_MA-R04412_REV → AMP + fumarate in the cytosol. (reversible) (No2), encoded by Tnrc6b.
- pmet_MA-R04042 + 5.0505e-05 prot_P28650 → adenylosuccinate + GDP + 2 H+ + Pi in the cytosol. (No2), encoded by Adssl1.
- 0.00023148 prot_Q9JM14 + pmet_MA-R04449 → guanosine + Pi in the cytosol. (No2), encoded by Nt5c.
- 0.00023148 prot_A3KFX0 + pmet_MA-R04449 → guanosine + Pi in the cytosol. (No3), encoded by Nt5c1a.
- 0.00023148 prot_Q91YE9 + pmet_MA-R04449 → guanosine + Pi in the cytosol. (No4), encoded by Nt5c1b.
- 0.00023148 prot_Q3V1L4 + pmet_MA-R04449 → guanosine + Pi in the cytosol. (No5), encoded by Nt5c2.
- 0.00023148 prot_Q9D020 + pmet_MA-R04449 → guanosine + Pi in the cytosol. (No6), encoded by Nt5c3.
- 0.00023148 prot_Q3UFY7 + pmet_MA-R04449 → guanosine + Pi in the cytosol. (No7), encoded by Nt5c3b.
- 0.00023148 prot_Q61503 + pmet_MA-R04449 → guanosine + Pi in the cytosol. (No8), encoded by Nt5e.
- 0.00023148 prot_Q8VCE6 + pmet_MA-R04449 → guanosine + Pi in the cytosol. (No9), encoded by Nt5m.
- 0.00023148 prot_Q8BQC8 + pmet_MA-R04449 → guanosine + Pi in the cytosol. (No10), encoded by Rbak.
- H2O + xanthosine-5-phosphate → pmet_MA-R04705 in the cytosol. (arm), encoded by Acpp or Nt5c or Nt5c1a or Nt5c1b or Nt5c2 or Nt5c3 or Nt5c3b or Nt5e or Nt5m or Rbak.
- 0.00023148 prot_Q8CE08 + pmet_MA-R04705 → Pi + xanthosine in the cytosol. (No1), encoded by Acpp.
- 0.00023148 prot_Q9JM14 + pmet_MA-R04705 → Pi + xanthosine in the cytosol. (No2), encoded by Nt5c.
- 0.00023148 prot_A3KFX0 + pmet_MA-R04705 → Pi + xanthosine in the cytosol. (No3), encoded by Nt5c1a.
- 0.00023148 prot_Q91YE9 + pmet_MA-R04705 → Pi + xanthosine in the cytosol. (No4), encoded by Nt5c1b.
- 0.00023148 prot_Q3V1L4 + pmet_MA-R04705 → Pi + xanthosine in the cytosol. (No5), encoded by Nt5c2.
- 0.00023148 prot_Q9D020 + pmet_MA-R04705 → Pi + xanthosine in the cytosol. (No6), encoded by Nt5c3.
- 0.00023148 prot_Q3UFY7 + pmet_MA-R04705 → Pi + xanthosine in the cytosol. (No7), encoded by Nt5c3b.
- 0.00023148 prot_Q61503 + pmet_MA-R04705 → Pi + xanthosine in the cytosol. (No8), encoded by Nt5e.
- 0.00023148 prot_Q8VCE6 + pmet_MA-R04705 → Pi + xanthosine in the cytosol. (No9), encoded by Nt5m.
- 0.00023148 prot_Q8BQC8 + pmet_MA-R04705 → Pi + xanthosine in the cytosol. (No10), encoded by Rbak.
- pmet_MA-R04040 + 0.00023148 prot_P24547 → H+ + NADH + xanthosine-5-phosphate in the cytosol. (No2), encoded by Impdh2.
- pmet_MA-R04419 + 0.00011111 prot_Q99L27 → IMP + NADP+ + NH3 in the cytosol. (No2), encoded by Gmpr2.
- 3.3875e-05 prot_Q99N42 + pmet_MA-R04709_REV → 2-deoxy-D-ribose-1-phosphate + hypoxanthine in the cytosol. (reversible) (No2), encoded by Tymp.
- deoxyadenosine + Pi → pmet_MA-R04695_REV in the cytosol. (reversible) (arm), encoded by Pnp or Tymp.
- 5.8727e-06 prot_P23492 + pmet_MA-R04695_REV → 2-deoxy-D-ribose-1-phosphate + adenine in the cytosol. (reversible) (No1), encoded by Pnp.
- adenine + H2O → hypoxanthine + NH3 in the cytosol. MA-R09797, no gene assigned.
- 3.3875e-05 prot_Q99N42 + pmet_MA-R04695_REV → 2-deoxy-D-ribose-1-phosphate + adenine in the cytosol. (reversible) (No2), encoded by Tymp.
- 3.3875e-05 prot_Q99N42 + pmet_MA-R04695 → deoxyadenosine + Pi in the cytosol. (No2), encoded by Tymp.
- 3.3875e-05 prot_Q99N42 + pmet_MA-R04603_REV → 2-deoxy-D-ribose-1-phosphate + guanine in the cytosol. (reversible) (No2), encoded by Tymp.
- 0.00023148 prot_Q9JM14 + pmet_MA-R04602 → deoxyguanosine + Pi in the cytosol. (No2), encoded by Nt5c.
- 0.00023148 prot_A3KFX0 + pmet_MA-R04602 → deoxyguanosine + Pi in the cytosol. (No3), encoded by Nt5c1a.
- 0.00023148 prot_Q91YE9 + pmet_MA-R04602 → deoxyguanosine + Pi in the cytosol. (No4), encoded by Nt5c1b.
- 0.00023148 prot_Q3V1L4 + pmet_MA-R04602 → deoxyguanosine + Pi in the cytosol. (No5), encoded by Nt5c2.
- 0.00023148 prot_Q9D020 + pmet_MA-R04602 → deoxyguanosine + Pi in the cytosol. (No6), encoded by Nt5c3.
- 0.00023148 prot_Q3UFY7 + pmet_MA-R04602 → deoxyguanosine + Pi in the cytosol. (No7), encoded by Nt5c3b.
- 0.00023148 prot_Q61503 + pmet_MA-R04602 → deoxyguanosine + Pi in the cytosol. (No8), encoded by Nt5e.
- 0.00023148 prot_Q8VCE6 + pmet_MA-R04602 → deoxyguanosine + Pi in the cytosol. (No9), encoded by Nt5m.
- 0.00023148 prot_Q8BQC8 + pmet_MA-R04602 → deoxyguanosine + Pi in the cytosol. (No10), encoded by Rbak.
- 1.055e-07 prot_Q01768 + pmet_MA-R04570 → ATP + dGDP in the cytosol. (No2), encoded by Nme2.
- 3.5476e-07 prot_Q9WV85 + pmet_MA-R04570 → ATP + dGDP in the cytosol. (No3), encoded by Nme3.
- 3.5476e-07 prot_Q9WV84 + pmet_MA-R04570 → ATP + dGDP in the cytosol. (No4), encoded by Nme4.
- 1.055e-07 prot_Q99MH5 + pmet_MA-R04570 → ATP + dGDP in the cytosol. (No5), encoded by Nme5.
- 3.5476e-07 prot_O88425 + pmet_MA-R04570 → ATP + dGDP in the cytosol. (No6), encoded by Nme6.
- 3.5476e-07 prot_Q9QXL8 + pmet_MA-R04570 → ATP + dGDP in the cytosol. (No7), encoded by Nme7.
- 2.3501e-07 prot_P52480 + pmet_MA-R04573 → dGTP + pyruvate in the cytosol. (No2), encoded by Pkm.
- adenosine + ATP → pmet_MA-R04012 in the cytosol. (arm), encoded by Adk or Dck.
- pmet_MA-R04012 + 2.1368e-05 prot_P55264 → ADP + AMP + H+ in the cytosol. (No1), encoded by Adk.
- pmet_MA-R04012 + 0.00069444 prot_P43346 → ADP + AMP + H+ in the cytosol. (No2), encoded by Dck.
- adenosine + H2O + 1.5432e-06 prot_P03958 → inosine + NH3 in the cytosol. (No1), encoded by Ada.
- pmet_MA-R04010 + 0.00023148 prot_Q9JM14 → adenosine + Pi in the cytosol. (No2), encoded by Nt5c.
- pmet_MA-R04010 + 0.00023148 prot_A3KFX0 → adenosine + Pi in the cytosol. (No3), encoded by Nt5c1a.
- pmet_MA-R04010 + 0.00023148 prot_Q91YE9 → adenosine + Pi in the cytosol. (No4), encoded by Nt5c1b.
- pmet_MA-R04010 + 0.00023148 prot_Q3V1L4 → adenosine + Pi in the cytosol. (No5), encoded by Nt5c2.
- pmet_MA-R04010 + 0.00023148 prot_Q9D020 → adenosine + Pi in the cytosol. (No6), encoded by Nt5c3.
- pmet_MA-R04010 + 0.00023148 prot_Q3UFY7 → adenosine + Pi in the cytosol. (No7), encoded by Nt5c3b.
- pmet_MA-R04010 + 0.00023148 prot_Q61503 → adenosine + Pi in the cytosol. (No8), encoded by Nt5e.
- pmet_MA-R04010 + 0.00023148 prot_Q8VCE6 → adenosine + Pi in the cytosol. (No9), encoded by Nt5m.
- pmet_MA-R04010 + 0.00023148 prot_Q8BQC8 → adenosine + Pi in the cytosol. (No10), encoded by Rbak.
- AMP + H2O → pmet_MA-R04081 in the extracellular. (arm), encoded by Acpp or Nt5c or Nt5c1a or Nt5c1b or Nt5c2 or Nt5c3 or Nt5c3b or Nt5e or Nt5m or Rbak.
- 0.00023148 prot_Q8CE08 [cytosol] + pmet_MA-R04081 [extracellular] → adenosine [extracellular] + Pi [extracellular]. (No1), encoded by Acpp.
- adenosine [extracellular] + H2O [extracellular] + 1.5432e-06 prot_P03958 [cytosol] → inosine [extracellular] + NH3 [extracellular]. (No1), encoded by Ada.
- 0.00023148 prot_Q9JM14 [cytosol] + pmet_MA-R04081 [extracellular] → adenosine [extracellular] + Pi [extracellular]. (No2), encoded by Nt5c.
- 0.00023148 prot_A3KFX0 [cytosol] + pmet_MA-R04081 [extracellular] → adenosine [extracellular] + Pi [extracellular]. (No3), encoded by Nt5c1a.
- 0.00023148 prot_Q91YE9 [cytosol] + pmet_MA-R04081 [extracellular] → adenosine [extracellular] + Pi [extracellular]. (No4), encoded by Nt5c1b.
- 0.00023148 prot_Q3V1L4 [cytosol] + pmet_MA-R04081 [extracellular] → adenosine [extracellular] + Pi [extracellular]. (No5), encoded by Nt5c2.
- 0.00023148 prot_Q9D020 [cytosol] + pmet_MA-R04081 [extracellular] → adenosine [extracellular] + Pi [extracellular]. (No6), encoded by Nt5c3.
- 0.00023148 prot_Q3UFY7 [cytosol] + pmet_MA-R04081 [extracellular] → adenosine [extracellular] + Pi [extracellular]. (No7), encoded by Nt5c3b.
- 0.00023148 prot_Q61503 [cytosol] + pmet_MA-R04081 [extracellular] → adenosine [extracellular] + Pi [extracellular]. (No8), encoded by Nt5e.
- 0.00023148 prot_Q8VCE6 [cytosol] + pmet_MA-R04081 [extracellular] → adenosine [extracellular] + Pi [extracellular]. (No9), encoded by Nt5m.
- 0.00023148 prot_Q8BQC8 [cytosol] + pmet_MA-R04081 [extracellular] → adenosine [extracellular] + Pi [extracellular]. (No10), encoded by Rbak.
- AMP + H2O → pmet_MA-R04082 in the mitochondria. (arm), encoded by Acpp or Nt5c or Nt5c1a or Nt5c1b or Nt5c2 or Nt5c3 or Nt5c3b or Nt5e or Nt5m or Rbak.
- 0.00023148 prot_Q8CE08 [cytosol] + pmet_MA-R04082 [mitochondria] → adenosine [mitochondria] + Pi [mitochondria]. (No1), encoded by Acpp.
- 0.00023148 prot_Q9JM14 [cytosol] + pmet_MA-R04082 [mitochondria] → adenosine [mitochondria] + Pi [mitochondria]. (No2), encoded by Nt5c.
- 0.00023148 prot_A3KFX0 [cytosol] + pmet_MA-R04082 [mitochondria] → adenosine [mitochondria] + Pi [mitochondria]. (No3), encoded by Nt5c1a.
- 0.00023148 prot_Q91YE9 [cytosol] + pmet_MA-R04082 [mitochondria] → adenosine [mitochondria] + Pi [mitochondria]. (No4), encoded by Nt5c1b.
- 0.00023148 prot_Q3V1L4 [cytosol] + pmet_MA-R04082 [mitochondria] → adenosine [mitochondria] + Pi [mitochondria]. (No5), encoded by Nt5c2.
- 0.00023148 prot_Q9D020 [cytosol] + pmet_MA-R04082 [mitochondria] → adenosine [mitochondria] + Pi [mitochondria]. (No6), encoded by Nt5c3.
- 0.00023148 prot_Q3UFY7 [cytosol] + pmet_MA-R04082 [mitochondria] → adenosine [mitochondria] + Pi [mitochondria]. (No7), encoded by Nt5c3b.
- 0.00023148 prot_Q61503 [cytosol] + pmet_MA-R04082 [mitochondria] → adenosine [mitochondria] + Pi [mitochondria]. (No8), encoded by Nt5e.
- 0.00023148 prot_Q8VCE6 [cytosol] + pmet_MA-R04082 [mitochondria] → adenosine [mitochondria] + Pi [mitochondria]. (No9), encoded by Nt5m.
- 0.00023148 prot_Q8BQC8 [cytosol] + pmet_MA-R04082 [mitochondria] → adenosine [mitochondria] + Pi [mitochondria]. (No10), encoded by Rbak.
- ADP + GDP + 2.1368e-06 prot_Q64520 → ATP + GMP in the cytosol. (No1), encoded by Guk1.
- GTP → pmet_MA-R04022 in the cytosol. (arm), encoded by Adcy1 or Adcy10 or Adcy2 or Adcy3 or Adcy4 or Adcy5 or Adcy6 or Adcy7 or Adcy8 or Adcy9 or Gucy1a2 or Gucy2c or Gucy2e or Gucy2f or Npr1 or Npr2 or (Gucy1a1 and Gucy1b1).
- 8.1699e-06 prot_O88444 + pmet_MA-R04022 → cGMP + PPi in the cytosol. (No1), encoded by Adcy1.
- cGMP + H2O → pmet_MA-R04048 in the cytosol. (arm), encoded by Il18bp or Pde10a or Pde11a or Pde1a or Pde1b or Pde1c or Pde2a or Pde3a or Pde3b or Pde4a or Pde4b or Pde4c or Pde4d or Pde5a or Pde6a or Pde6b or Pde6c or Pde6d or Pde6g or Pde6h or Pde7a or Pde7b or Pde8a or Pde8b or Pde9a.
- 4.1646e-07 prot_Q9Z0M9 + pmet_MA-R04048 → GMP + H+ in the cytosol. (No1), encoded by Il18bp.
- 4.1646e-07 prot_Q8CA95 + pmet_MA-R04048 → GMP + H+ in the cytosol. (No2), encoded by Pde10a.
- 0.00012626 prot_P0C1Q2 + pmet_MA-R04048 → GMP + H+ in the cytosol. (No3), encoded by Pde11a.
- 4.1646e-07 prot_Q61481 + pmet_MA-R04048 → GMP + H+ in the cytosol. (No4), encoded by Pde1a.
- 4.1646e-07 prot_Q01065 + pmet_MA-R04048 → GMP + H+ in the cytosol. (No5), encoded by Pde1b.
- 4.1646e-07 prot_Q64338 + pmet_MA-R04048 → GMP + H+ in the cytosol. (No6), encoded by Pde1c.
- 4.1646e-07 prot_Q922S4 + pmet_MA-R04048 → GMP + H+ in the cytosol. (No7), encoded by Pde2a.
- 4.1646e-07 prot_Q9Z0X4 + pmet_MA-R04048 → GMP + H+ in the cytosol. (No8), encoded by Pde3a.
- 4.1646e-07 prot_Q61409 + pmet_MA-R04048 → GMP + H+ in the cytosol. (No9), encoded by Pde3b.
- 0.00023343 prot_O89084 + pmet_MA-R04048 → GMP + H+ in the cytosol. (No10), encoded by Pde4a.
- 0.00023343 prot_Q3UEI1 + pmet_MA-R04048 → GMP + H+ in the cytosol. (No11), encoded by Pde4c.
- 0.00023343 prot_Q01063 + pmet_MA-R04048 → GMP + H+ in the cytosol. (No12), encoded by Pde4d.
- 0.00012626 prot_Q8CG03 + pmet_MA-R04048 → GMP + H+ in the cytosol. (No13), encoded by Pde5a.
- 0.00012626 prot_P27664 + pmet_MA-R04048 → GMP + H+ in the cytosol. (No14), encoded by Pde6a.
- 0.00012626 prot_P23440 + pmet_MA-R04048 → GMP + H+ in the cytosol. (No15), encoded by Pde6b.
- 0.00012626 prot_Q91ZQ1 + pmet_MA-R04048 → GMP + H+ in the cytosol. (No16), encoded by Pde6c.
- 4.1646e-07 prot_O55057 + pmet_MA-R04048 → GMP + H+ in the cytosol. (No17), encoded by Pde6d.
- 0.00012626 prot_P09174 + pmet_MA-R04048 → GMP + H+ in the cytosol. (No18), encoded by Pde6g.
- 0.00012626 prot_P61249 + pmet_MA-R04048 → GMP + H+ in the cytosol. (No19), encoded by Pde6h.
- 0.00023343 prot_P70453 + pmet_MA-R04048 → GMP + H+ in the cytosol. (No20), encoded by Pde7a.
- 0.00023343 prot_Q9QXQ1 + pmet_MA-R04048 → GMP + H+ in the cytosol. (No21), encoded by Pde7b.
- 0.00023343 prot_O88502 + pmet_MA-R04048 → GMP + H+ in the cytosol. (No22), encoded by Pde8a.
- 0.00023343 prot_E9Q4S1 + pmet_MA-R04048 → GMP + H+ in the cytosol. (No23), encoded by Pde8b.
- 0.00012626 prot_O70628 + pmet_MA-R04048 → GMP + H+ in the cytosol. (No24), encoded by Pde9a.
- 8.1699e-06 prot_Q8C0T9 + pmet_MA-R04022 → cGMP + PPi in the cytosol. (No2), encoded by Adcy10.
- 8.1699e-06 prot_Q80TL1 + pmet_MA-R04022 → cGMP + PPi in the cytosol. (No3), encoded by Adcy2.
- 8.1699e-06 prot_Q8VHH7 + pmet_MA-R04022 → cGMP + PPi in the cytosol. (No4), encoded by Adcy3.
- 8.1699e-06 prot_Q91WF3 + pmet_MA-R04022 → cGMP + PPi in the cytosol. (No5), encoded by Adcy4.
- 8.1699e-06 prot_P84309 + pmet_MA-R04022 → cGMP + PPi in the cytosol. (No6), encoded by Adcy5.
- 8.1699e-06 prot_Q01341 + pmet_MA-R04022 → cGMP + PPi in the cytosol. (No7), encoded by Adcy6.
- 8.1699e-06 prot_P51829 + pmet_MA-R04022 → cGMP + PPi in the cytosol. (No8), encoded by Adcy7.
- 8.1699e-06 prot_P97490 + pmet_MA-R04022 → cGMP + PPi in the cytosol. (No9), encoded by Adcy8.
- 8.1699e-06 prot_P51830 + pmet_MA-R04022 → cGMP + PPi in the cytosol. (No10), encoded by Adcy9.
- 2.3946e-06 prot_Q3UWA6 + pmet_MA-R04022 → cGMP + PPi in the cytosol. (No11), encoded by Gucy2c.
- 2.3946e-06 prot_P52785 + pmet_MA-R04022 → cGMP + PPi in the cytosol. (No12), encoded by Gucy2e.
- 2.3946e-06 prot_Q5SDA5 + pmet_MA-R04022 → cGMP + PPi in the cytosol. (No13), encoded by Gucy2f.
- 2.3946e-06 prot_P18293 + pmet_MA-R04022 → cGMP + PPi in the cytosol. (No14), encoded by Npr1.
- 2.3946e-06 prot_Q6VVW5 + pmet_MA-R04022 → cGMP + PPi in the cytosol. (No15), encoded by Npr2.
- 2.3946e-06 prot_O54865 + 2.3946e-06 prot_Q9ERL9 + pmet_MA-R04022 → cGMP + PPi in the cytosol. (No16), encoded by Gucy1a1 and Gucy1b1.
- AMP + H2O → pmet_MA-R04080 in the cytosol. (arm), encoded by Ampd1 or Ampd2 or Ampd3.
- pmet_MA-R04080 + 1.9841e-07 prot_Q3V1D3 → IMP + NH3 in the cytosol. (No1), encoded by Ampd1.
- pmet_MA-R04080 + 1.9841e-07 prot_Q9DBT5 → IMP + NH3 in the cytosol. (No2), encoded by Ampd2.
- pmet_MA-R04080 + 1.9841e-07 prot_O08739 → IMP + NH3 in the cytosol. (No3), encoded by Ampd3.
- AMP + PPi + 5.8727e-06 prot_P08030 → adenine + PRPP in the cytosol. (No1), encoded by Aprt.
- AMP [extracellular] + PPi [extracellular] + 5.8727e-06 prot_P08030 [cytosol] → adenine [extracellular] + PRPP [extracellular]. (No1), encoded by Aprt.
- adenine [extracellular] + PRPP [extracellular] + 5.8727e-06 prot_P08030 [cytosol] → AMP [extracellular] + PPi [extracellular]. (reversible) (No1), encoded by Aprt.
- GDP + H2O → pmet_MA-R04134 in the extracellular. (arm), encoded by Cant1 or Entpd1 or Entpd2 or Entpd3 or Entpd4b or Entpd5 or Entpd6 or Entpd8.

Subsystem: Purine metabolism